# Cardiolipin Biosynthesis CL(i-13:0/i-18:0/i-21:0/a-21:0) (SMP0059128, PW060067)

Organism: Homo sapiens
Category: Disease

## Description
Cardiolipin (CL) is an important component of the inner mitochondrial membrane where it constitutes about 20% of the total lipid composition. It is essential for the optimal function of numerous enzymes that are involved in mitochondrial energy metabolism. (Wikipedia) Cardiolipin biosynthesis occurs mainly in the mitochondria, but there also exists an alternative synthesis route for CDP-diacylglycerol that takes place in the endoplasmic reticulum. This second route may supplement this pathway. All membrane-localized enzymes are coloured dark green in the image. First, dihydroxyacetone phosphate (or glycerone phosphate) from glycolysis is used by the cytosolic enzyme glycerol-3-phosphate dehydrogenase [NAD(+)] to synthesize sn-glycerol 3-phosphate. Second, the mitochondrial outer membrane enzyme glycerol-3-phosphate acyltransferase esterifies an acyl-group to the sn-1 position of sn-glycerol 3-phosphate to form 1-acyl-sn-glycerol 3-phosphate (lysophosphatidic acid or LPA). Third, the enzyme 1-acyl-sn-glycerol-3-phosphate acyltransferase converts LPA into phosphatidic acid (PA or 1,2-diacyl-sn-glycerol 3-phosphate) by esterifying an acyl-group to the sn-2 position of the glycerol backbone. PA is then transferred to the inner mitochondrial membrane to continue cardiolipin synthesis. Fourth, magnesium-dependent phosphatidate cytidylyltransferase catalyzes the conversion of PA into CDP-diacylglycerol. Fifth, CDP-diacylglycerol--glycerol-3-phosphate 3-phosphatidyltransferase synthesizes phosphatidylglycerophosphate (PGP). Sixth, phosphatidylglycerophosphatase and protein-tyrosine phosphatase dephosphorylates PGP to form phosphatidylglycerol (PG). Last, cardiolipin synthase catalyzes the synthesis of cardiolipin by transferring a phosphatidyl group from a second CDP-diacylglycerol to PG. It requires a divalent metal cation cofactor. Newly synthesized cardiolipins undergo remodeling, a process carried out by the enzyme tafazzin. A mutated tafazzin gene disrupts this post-synthetic remodeling and causes Barth syndrome (BTHS), an X-linked human disease (PMID: 16973164). BTHS patients seem to lack acyl specificity and consequently, many potential cardiolipin species can exist (PMID: 16226238).

## Proteins
Phosphatidate cytidylyltransferase 2 (CDS2, O95674); Cardiolipin synthase (CRLS1, Q9UJA2); CDP-diacylglycerol--glycerol-3-phosphate 3-phosphatidyltransferase, mitochondrial (PGS1, Q32NB8); Glycerol-3-phosphate acyltransferase 1, mitochondrial (GPAM, Q9HCL2); Glycerol-3-phosphate dehydrogenase [NAD(+)], cytoplasmic (GPD1, P21695); Phosphatidylglycerophosphatase and protein-tyrosine phosphatase 1 (PTPMT1, Q8WUK0); 1-acyl-sn-glycerol-3-phosphate acyltransferase epsilon (AGPAT5, Q9NUQ2)

## Metabolites
CDP-DG(i-13:0/i-18:0); CDP-DG(i-21:0/a-21:0); CL(i-13:0/i-18:0/i-21:0/a-21:0); Coenzyme A; Cytidine monophosphate; Cytidine triphosphate; Dihydroxyacetone phosphate; Glycerol 3-phosphate; Hydrogen Ion; Isooctadecanoyl-CoA; Isotridecanoyl-CoA; LPA(i-13:0/0:0); NAD; NADH; PA(i-13:0/i-18:0); PG(i-13:0/i-18:0); PGP(i-13:0/i-18:0); Phosphate; Pyrophosphate; Water

## Reactions and transport
1. NADH + Dihydroxyacetone phosphate + Hydrogen Ion => NAD + Glycerol 3-phosphate; catalysed by Glycerol-3-phosphate dehydrogenase [NAD(+)], cytoplasmic (GPD1)
2. Isotridecanoyl-CoA + Glycerol 3-phosphate => Coenzyme A + LPA(i-13:0/0:0); catalysed by Glycerol-3-phosphate acyltransferase 1, mitochondrial (GPAM)
3. LPA(i-13:0/0:0) + Isooctadecanoyl-CoA => Coenzyme A + PA(i-13:0/i-18:0); catalysed by 1-acyl-sn-glycerol-3-phosphate acyltransferase epsilon (AGPAT5)
4. Cytidine triphosphate + PA(i-13:0/i-18:0) => CDP-DG(i-13:0/i-18:0) + Pyrophosphate; catalysed by Phosphatidate cytidylyltransferase 2 (CDS2); EC 2.7.7.41
5. CDP-DG(i-13:0/i-18:0) + Glycerol 3-phosphate => Cytidine monophosphate + PGP(i-13:0/i-18:0); catalysed by CDP-diacylglycerol--glycerol-3-phosphate 3-phosphatidyltransferase, mitochondrial (PGS1); EC 2.7.8.5
6. PGP(i-13:0/i-18:0) + Water => PG(i-13:0/i-18:0) + Phosphate; catalysed by Phosphatidylglycerophosphatase and protein-tyrosine phosphatase 1 (PTPMT1)
7. CDP-DG(i-21:0/a-21:0) + PG(i-13:0/i-18:0) => Cytidine monophosphate + CL(i-13:0/i-18:0/i-21:0/a-21:0); catalysed by Cardiolipin synthase (CRLS1)

## Linked pathways
Glycolysis via Dihydroxyacetone phosphate

## References
PMID 16678169, PMID 21173190, PMID 22409430, PMID 18238778, PMID 16460752, PMID 24549054, PMID 7772607, PMID 14702039, PMID 17974005